Carbon metabolism - Seonamhaeicola sp. S2-3
KEGG pathway seon01200
Organism: Seonamhaeicola sp. S2-3 (Prokaryotes > Bacteria > Bacteroidota > Seonamhaeicola)
Projected from a reference pathway through KEGG orthologs, so not all of it need apply to this organism.
Class: Pathway map

Carbon metabolism is the most basic aspect of life. This map presents an overall view of central carbon metabolism, where the number of carbons is shown for each compound denoted by a circle, excluding a cofactor (CoA, CoM, THF, or THMPT) that is replaced by an asterisk. The map contains carbon utilization pathways of glycolysis (map00010), pentose phosphate pathway (map00030), and citrate cycle (map00020), and six known carbon fixation pathways (map00710 and map00720) as well as some pathways of methane metabolism (map00680). The six carbon fixation pathways are: (1) reductive pentose phosphate cycle (Calvin cycle) in plants and cyanobacteria that perform oxygenic photosynthesis, (2) reductive citrate cycle in photosynthetic green sulfur bacteria and some chemolithoautotrophs, (3) 3-hydroxypropionate bi-cycle in photosynthetic green nonsulfur bacteria, two variants of 4-hydroxybutyrate pathways in Crenarchaeota called (4) hydroxypropionate-hydroxybutyrate cycle and (5) dicarboxylate-hydroxybutyrate cycle, and (6) reductive acetyl-CoA pathway in methanogenic bacteria.

## Citrate cycle (TCA cycle, Krebs cycle) (module M00009, complete in this genome)
Step 1: Acetyl-CoA + Oxaloacetate <=> Citrate. Citrate + CoA <=> Acetyl-CoA + H2O + Oxaloacetate (R00351, EC 2.3.3.1). Catalysed by citrate synthase: BWZ22_03440.
Step 2: Citrate => Isocitrate. Citrate <=> cis-Aconitate + H2O (R01325, EC 4.2.1.3). Catalysed by aconitate hydratase 2 / 2-methylisocitrate dehydratase: BWZ22_00525; aconitate hydratase A / 2-methylisocitrate dehydratase: BWZ22_00510. Then: Isocitrate <=> cis-Aconitate + H2O (R01900, EC 4.2.1.3). Catalysed by aconitate hydratase 2 / 2-methylisocitrate dehydratase: BWZ22_00525; aconitate hydratase A / 2-methylisocitrate dehydratase: BWZ22_00510. Alternatively: Citrate <=> Isocitrate (R01324, EC 4.2.1.3). Catalysed by aconitate hydratase 2 / 2-methylisocitrate dehydratase: BWZ22_00525; aconitate hydratase A / 2-methylisocitrate dehydratase: BWZ22_00510.
Step 3: Isocitrate => 2-Oxoglutarate. Isocitrate + NADP+ <=> Oxalosuccinate + NADPH + H+ (R01899, EC 1.1.1.42). Catalysed by isocitrate dehydrogenase: BWZ22_00565. Then: Oxalosuccinate <=> 2-Oxoglutarate + CO2 (R00268, EC 1.1.1.42). Catalysed by isocitrate dehydrogenase: BWZ22_00565. Alternatively: Isocitrate + NADP+ <=> 2-Oxoglutarate + CO2 + NADPH + H+ (R00267, EC 1.1.1.42). Catalysed by isocitrate dehydrogenase: BWZ22_00565.
Step 4: 2-Oxoglutarate + Enzyme N6-(lipoyl)lysine => [Dihydrolipoyllysine-residue succinyltransferase] S-succinyldihydrolipoyllysine. 2-Oxoglutarate + Thiamin diphosphate <=> 3-Carboxy-1-hydroxypropyl-ThPP + CO2 (R00621, EC 1.2.4.2). Catalysed by 2-oxoglutarate dehydrogenase E1 component: BWZ22_05515. Then: 3-Carboxy-1-hydroxypropyl-ThPP + Enzyme N6-(lipoyl)lysine <=> [Dihydrolipoyllysine-residue succinyltransferase] S-succinyldihydrolipoyllysine + Thiamin diphosphate (R03316, EC 1.2.4.2). Catalysed by 2-oxoglutarate dehydrogenase E1 component: BWZ22_05515. Alternatively: 2-Oxoglutarate + Enzyme N6-(lipoyl)lysine <=> [Dihydrolipoyllysine-residue succinyltransferase] S-succinyldihydrolipoyllysine + CO2 (R01700, EC 1.2.4.2). Catalysed by 2-oxoglutarate dehydrogenase E1 component: BWZ22_05515.
Step 5: [Dihydrolipoyllysine-residue succinyltransferase] S-succinyldihydrolipoyllysine => Succinyl-CoA + Enzyme N6-(dihydrolipoyl)lysine. Succinyl-CoA + Enzyme N6-(dihydrolipoyl)lysine <=> CoA + [Dihydrolipoyllysine-residue succinyltransferase] S-succinyldihydrolipoyllysine (R02570, EC 2.3.1.61). Catalysed by 2-oxoglutarate dehydrogenase E2 component (dihydrolipoamide succinyltransferase): BWZ22_01730, BWZ22_05510.
Step 6: Enzyme N6-(dihydrolipoyl)lysine => Enzyme N6-(lipoyl)lysine. Enzyme N6-(dihydrolipoyl)lysine + NAD+ <=> Enzyme N6-(lipoyl)lysine + NADH + H+ (R07618, EC 1.8.1.4). Catalysed by dihydrolipoyl dehydrogenase: BWZ22_12190, BWZ22_12555.
Step 7: Succinyl-CoA <=> Succinate. ATP + Succinate + CoA <=> ADP + Orthophosphate + Succinyl-CoA (R00405, EC 6.2.1.5). Catalysed by succinyl-CoA synthetase alpha subunit: BWZ22_14580; succinyl-CoA synthetase beta subunit: BWZ22_01150.
Step 8: Succinate <=> Fumarate. Quinone + Succinate <=> Hydroquinone + Fumarate (R02164, EC 1.3.5.1). Catalysed by succinate dehydrogenase flavoprotein subunit: sdhA (BWZ22_05355); succinate dehydrogenase iron-sulfur subunit: BWZ22_05350; succinate dehydrogenase cytochrome b subunit: BWZ22_05360.
Step 9: Fumarate <=> (S)-Malate. (S)-Malate <=> Fumarate + H2O (R01082, EC 4.2.1.2). Catalysed by fumarate hydratase, class II: BWZ22_15025.
Step 10: (S)-Malate <=> Oxaloacetate. (S)-Malate + NAD+ <=> Oxaloacetate + NADH + H+ (R00342, EC 1.1.1.37). Catalysed by malate dehydrogenase: BWZ22_04410.

## Glycolysis, core module involving three-carbon compounds (module M00002, complete in this genome)
Step 1: Glycerone phosphate <=> D-Glyceraldehyde 3-phosphate. D-Glyceraldehyde 3-phosphate <=> Glycerone phosphate (R01015, EC 5.3.1.1). Catalysed by triosephosphate isomerase (TIM): BWZ22_11490.
Step 2: D-Glyceraldehyde 3-phosphate <=> 3-Phospho-D-glyceroyl phosphate. D-Glyceraldehyde 3-phosphate + Orthophosphate + NAD+ <=> 3-Phospho-D-glyceroyl phosphate + NADH + H+ (R01061, EC 1.2.1.12). Catalysed by glyceraldehyde 3-phosphate dehydrogenase (phosphorylating): BWZ22_00165, BWZ22_11995, BWZ22_15845.
Step 3: 3-Phospho-D-glyceroyl phosphate <=> 3-Phospho-D-glycerate. ATP + 3-Phospho-D-glycerate <=> ADP + 3-Phospho-D-glyceroyl phosphate (R01512, EC 2.7.2.3). Catalysed by phosphoglycerate kinase: BWZ22_06905.
Step 4: 3-Phospho-D-glycerate <=> 2-Phospho-D-glycerate. 2-Phospho-D-glycerate <=> 3-Phospho-D-glycerate (R01518, EC 5.4.2.12). Catalysed by 2,3-bisphosphoglycerate-independent phosphoglycerate mutase: BWZ22_16340.
Step 5: 2-Phospho-D-glycerate <=> Phosphoenolpyruvate. 2-Phospho-D-glycerate <=> Phosphoenolpyruvate + H2O (R00658, EC 4.2.1.11). Catalysed by enolase 1/2/3: BWZ22_03445.
Step 6: Phosphoenolpyruvate => Pyruvate. ATP + Pyruvate <=> ADP + Phosphoenolpyruvate (R00200, EC 2.7.1.40). Catalysed by pyruvate kinase: BWZ22_06345.

## Pentose phosphate pathway, non-oxidative phase, fructose-6P => ribose-5P (module M00007, complete in this genome)
Step 1: D-Fructose 6-phosphate + D-Glyceraldehyde 3-phosphate <=> D-Erythrose 4-phosphate + D-Xylulose 5-phosphate (R01067, EC 2.2.1.1). Catalysed by transketolase: BWZ22_09215.
Step 2: D-Erythrose 4-phosphate + D-Fructose 6-phosphate <=> Sedoheptulose 7-phosphate + D-Glyceraldehyde 3-phosphate. Sedoheptulose 7-phosphate + D-Glyceraldehyde 3-phosphate <=> D-Erythrose 4-phosphate + D-Fructose 6-phosphate (R08575, EC 2.2.1.2). Catalysed by transaldolase: BWZ22_09220.
Step 3: Sedoheptulose 7-phosphate + D-Glyceraldehyde 3-phosphate <=> D-Ribose 5-phosphate + D-Xylulose 5-phosphate (R01641, EC 2.2.1.1). Catalysed by transketolase: BWZ22_09215.
Step 4: D-Xylulose 5-phosphate <=> D-Ribulose 5-phosphate. D-Ribulose 5-phosphate <=> D-Xylulose 5-phosphate (R01529, EC 5.1.3.1). Catalysed by ribulose-phosphate 3-epimerase: BWZ22_11855.
Step 5: D-Ribulose 5-phosphate <=> D-Ribose 5-phosphate. D-Ribose 5-phosphate <=> D-Ribulose 5-phosphate (R01056, EC 5.3.1.6). Catalysed by ribose 5-phosphate isomerase B: BWZ22_06780.

## Glycine cleavage system (module M00621, complete in this genome)
Step 1: Glycine + Lipoylprotein <=> [Protein]-S8-aminomethyldihydrolipoyllysine + CO2 (R03425, EC 1.4.4.2). Catalysed by glycine cleavage system P protein (glycine dehydrogenase): BWZ22_03750.
Step 2: [Protein]-S8-aminomethyldihydrolipoyllysine + Tetrahydrofolate <=> Dihydrolipoylprotein + 5,10-Methylenetetrahydrofolate + Ammonia (R04125, EC 2.1.2.10). Catalysed by glycine cleavage system T protein (aminomethyltransferase): BWZ22_14160.
Step 3: Dihydrolipoylprotein => Lipoylprotein. Dihydrolipoylprotein + NAD+ <=> Lipoylprotein + NADH + H+ (R03815, EC 1.8.1.4). Catalysed by dihydrolipoyl dehydrogenase: BWZ22_12190, BWZ22_12555.
Step 4: From the substrate of step 2: Glycine + Tetrahydrofolate => Ammonia + 5,10-Methylenetetrahydrofolate. Glycine + Tetrahydrofolate + NAD+ <=> 5,10-Methylenetetrahydrofolate + Ammonia + CO2 + NADH + H+ (R01221, EC 1.4.1.27). Catalysed by glycine cleavage system P protein (glycine dehydrogenase): BWZ22_03750; dihydrolipoyl dehydrogenase: BWZ22_12190, BWZ22_12555; glycine cleavage system T protein (aminomethyltransferase): BWZ22_14160; glycine cleavage system H protein: BWZ22_08345.

## Serine biosynthesis, glycerate-3P => serine (module M00020, complete in this genome)
Step 1: 3-Phospho-D-glycerate => 3-Phosphonooxypyruvate. 3-Phospho-D-glycerate + NAD+ <=> 3-Phosphonooxypyruvate + NADH + H+ (R01513, EC 1.1.1.95). Catalysed by D-3-phosphoglycerate dehydrogenase / 2-oxoglutarate reductase: BWZ22_00420, BWZ22_05925.
Step 2: 3-Phosphonooxypyruvate => O-Phospho-L-serine. O-Phospho-L-serine + 2-Oxoglutarate <=> 3-Phosphonooxypyruvate + L-Glutamate (R04173, EC 2.6.1.52). Catalysed by phosphoserine aminotransferase: BWZ22_00415.
Step 3: O-Phospho-L-serine => L-Serine. O-Phospho-L-serine + H2O <=> L-Serine + Orthophosphate (R00582, EC 3.1.3.3). Catalysed by phosphoserine phosphatase: BWZ22_15770.

## Pyruvate oxidation, pyruvate => acetyl-CoA (module M00307, complete in this genome)
Step 1: Pyruvate + Thiamin diphosphate => 2-(alpha-Hydroxyethyl)thiamine diphosphate. Pyruvate + Thiamin diphosphate <=> 2-(alpha-Hydroxyethyl)thiamine diphosphate + CO2 (R00014, EC 1.2.4.1). Catalysed by pyruvate dehydrogenase E1 component subunit alpha: BWZ22_04490; pyruvate dehydrogenase E1 component subunit beta: BWZ22_08790.
Step 2: 2-(alpha-Hydroxyethyl)thiamine diphosphate + Enzyme N6-(lipoyl)lysine <=> [Dihydrolipoyllysine-residue acetyltransferase] S-acetyldihydrolipoyllysine + Thiamin diphosphate (R03270, EC 1.2.4.1). Catalysed by pyruvate dehydrogenase E1 component subunit alpha: BWZ22_04490; pyruvate dehydrogenase E1 component subunit beta: BWZ22_08790.
Step 3: [Dihydrolipoyllysine-residue acetyltransferase] S-acetyldihydrolipoyllysine => Acetyl-CoA + Enzyme N6-(dihydrolipoyl)lysine. Acetyl-CoA + Enzyme N6-(dihydrolipoyl)lysine <=> CoA + [Dihydrolipoyllysine-residue acetyltransferase] S-acetyldihydrolipoyllysine (R02569, EC 2.3.1.12). Catalysed by pyruvate dehydrogenase E2 component (dihydrolipoyllysine-residue acetyltransferase): BWZ22_04485.
Alternative to steps 1-3: Pyruvate => Acetyl-CoA. Pyruvate + CoA + NAD+ <=> Acetyl-CoA + CO2 + NADH + H+ (R00209, EC 1.2.1.104). Catalysed by pyruvate dehydrogenase E1 component subunit alpha: BWZ22_04490; pyruvate dehydrogenase E1 component subunit beta: BWZ22_08790; dihydrolipoyl dehydrogenase: BWZ22_12190, BWZ22_12555; pyruvate dehydrogenase E2 component (dihydrolipoyllysine-residue acetyltransferase): BWZ22_04485. Alternatively: 2 Reduced ferredoxin + Acetyl-CoA + CO2 + 2 H+ <=> 2 Oxidized ferredoxin + Pyruvate + CoA (R01196, EC 1.2.7.1). Catalysed by pyruvate-ferredoxin/flavodoxin oxidoreductase: BWZ22_06000. Alternatively: Pyruvate + CoA + Oxidized flavodoxin <=> Acetyl-CoA + CO2 + Reduced flavodoxin (R10866, EC 1.2.8.1). Catalysed by pyruvate-ferredoxin/flavodoxin oxidoreductase: BWZ22_06000.
Step 4: Enzyme N6-(dihydrolipoyl)lysine => Enzyme N6-(lipoyl)lysine. Reaction R07618 (BWZ22_12190, BWZ22_12555), as in step 6 of module M00009.

## Phosphate acetyltransferase-acetate kinase pathway, acetyl-CoA => acetate (module M00579, complete in this genome)
Step 1: Acetyl-CoA <=> Acetyl phosphate. Acetyl-CoA + Orthophosphate <=> CoA + Acetyl phosphate (R00230, EC 2.3.1.8). Catalysed by phosphate acetyltransferase: BWZ22_09495.
Step 2: Acetyl phosphate <=> Acetate. ATP + Acetate <=> ADP + Acetyl phosphate (R00315, EC 2.7.2.1). Catalysed by acetate kinase: BWZ22_09490.

## CAM (Crassulacean acid metabolism), light (module M00169, complete in this genome)
Step 1: (S)-Malate <=> Pyruvate + CO2. (S)-Malate + NADP+ <=> Pyruvate + CO2 + NADPH + H+ (R00216, EC 1.1.1.40). Catalysed by malate dehydrogenase (oxaloacetate-decarboxylating)(NADP+): BWZ22_08330.
Step 2: Pyruvate => Phosphoenolpyruvate. ATP + Pyruvate + Orthophosphate <=> AMP + Phosphoenolpyruvate + Diphosphate (R00206, EC 2.7.9.1). Catalysed by pyruvate, orthophosphate dikinase: BWZ22_10985.

## Reductive pentose phosphate cycle (Calvin cycle) (module M00165, partly present)
Step 1: CO2 + D-Ribulose 1,5-bisphosphate => 3-Phospho-D-glycerate. Reaction R00024. No gene is listed for this step.
Step 2: 3-Phospho-D-glycerate <=> 3-Phospho-D-glyceroyl phosphate. Reaction R01512 (BWZ22_06905), as in step 3 of module M00002.
Step 3: 3-Phospho-D-glyceroyl phosphate <=> D-Glyceraldehyde 3-phosphate. Reaction R01061 (BWZ22_00165, BWZ22_11995, BWZ22_15845), as in step 2 of module M00002.
Step 4: D-Glyceraldehyde 3-phosphate <=> Glycerone phosphate. Reaction R01015 (BWZ22_11490), as in step 1 of module M00002.
Step 5: D-Glyceraldehyde 3-phosphate + Glycerone phosphate <=> D-Fructose 1,6-bisphosphate. D-Fructose 1,6-bisphosphate <=> Glycerone phosphate + D-Glyceraldehyde 3-phosphate (R01068, EC 4.1.2.13). Catalysed by fructose-bisphosphate aldolase, class II: BWZ22_11905.
Step 6: D-Fructose 1,6-bisphosphate => D-Fructose 6-phosphate. D-Fructose 1,6-bisphosphate + H2O <=> D-Fructose 6-phosphate + Orthophosphate (R00762, EC 3.1.3.11). Catalysed by fructose-1,6-bisphosphatase I: BWZ22_05870.
Step 7: D-Fructose 6-phosphate + D-Glyceraldehyde 3-phosphate <=> D-Erythrose 4-phosphate + D-Xylulose 5-phosphate. Reaction R01067 (BWZ22_09215), as in step 1 of module M00007.
Step 8: D-Erythrose 4-phosphate + Glycerone phosphate => Sedoheptulose 1,7-bisphosphate. Sedoheptulose 1,7-bisphosphate <=> Glycerone phosphate + D-Erythrose 4-phosphate (R01829, EC 4.1.2.13). Catalysed by fructose-bisphosphate aldolase, class II: BWZ22_11905.
Step 9: From the product of step 7: D-Erythrose 4-phosphate + D-Fructose 6-phosphate <=> Sedoheptulose 7-phosphate + D-Glyceraldehyde 3-phosphate. Reaction R08575 (BWZ22_09220), as in step 2 of module M00007.
Step 10: From the product of step 8: Sedoheptulose 1,7-bisphosphate => Sedoheptulose 7-phosphate. Reaction R01845. No gene is listed for this step.
Step 11: Sedoheptulose 7-phosphate + D-Glyceraldehyde 3-phosphate <=> D-Ribose 5-phosphate + D-Xylulose 5-phosphate. Reaction R01641 (BWZ22_09215), as in step 3 of module M00007.
Step 12: D-Ribose 5-phosphate <=> D-Ribulose 5-phosphate. Reaction R01056 (BWZ22_06780), as in step 5 of module M00007.
Step 13: From the product of step 11: D-Xylulose 5-phosphate <=> D-Ribulose 5-phosphate. Reaction R01529 (BWZ22_11855), as in step 4 of module M00007.
Step 14: D-Ribulose 5-phosphate => D-Ribulose 1,5-bisphosphate. Reaction R01523. No gene is listed for this step.

## Glycolysis (Embden-Meyerhof pathway), glucose => pyruvate (module M00001, partly present)
Step 1: alpha-D-Glucose => alpha-D-Glucose 6-phosphate. Reaction R01786 or R02189 or R09085. No gene is listed for this step.
Step 2: alpha-D-Glucose 6-phosphate <=> D-Fructose 6-phosphate (R13199, EC 5.3.1.9). Catalysed by glucose-6-phosphate isomerase: BWZ22_07965.
Step 3: D-Fructose 6-phosphate => D-Fructose 1,6-bisphosphate. ATP + D-Fructose 6-phosphate <=> ADP + D-Fructose 1,6-bisphosphate (R00756, EC 2.7.1.11). Catalysed by 6-phosphofructokinase 1: BWZ22_15850.
Step 4: D-Fructose 1,6-bisphosphate <=> Glycerone phosphate + D-Glyceraldehyde 3-phosphate. Reaction R01068 (BWZ22_11905), as in step 5 of module M00165.
Step 5: Glycerone phosphate <=> D-Glyceraldehyde 3-phosphate. Reaction R01015 (BWZ22_11490), as in step 1 of module M00002.
Step 6: D-Glyceraldehyde 3-phosphate <=> 3-Phospho-D-glyceroyl phosphate. Reaction R01061 (BWZ22_00165, BWZ22_11995, BWZ22_15845), as in step 2 of module M00002.
Step 7: 3-Phospho-D-glyceroyl phosphate <=> 3-Phospho-D-glycerate. Reaction R01512 (BWZ22_06905), as in step 3 of module M00002.
Step 8: 3-Phospho-D-glycerate <=> 2-Phospho-D-glycerate. Reaction R01518 (BWZ22_16340), as in step 4 of module M00002.
Step 9: 2-Phospho-D-glycerate <=> Phosphoenolpyruvate. Reaction R00658 (BWZ22_03445), as in step 5 of module M00002.
Step 10: Phosphoenolpyruvate => Pyruvate. Reaction R00200 (BWZ22_06345), as in step 6 of module M00002.

## Semi-phosphorylative Entner-Doudoroff pathway, gluconate => glycerate-3P (module M00308, partly present)
Step 1: D-Gluconic acid => 2-Dehydro-3-deoxy-D-gluconate. Reaction R01538. No gene is listed for this step.
Step 2: 2-Dehydro-3-deoxy-D-gluconate => 2-Dehydro-3-deoxy-6-phospho-D-gluconate. ATP + 2-Dehydro-3-deoxy-D-gluconate <=> ADP + 2-Dehydro-3-deoxy-6-phospho-D-gluconate (R01541, EC 2.7.1.45). Catalysed by 2-dehydro-3-deoxygluconokinase: BWZ22_02950, BWZ22_10775, BWZ22_10805.
Step 3: 2-Dehydro-3-deoxy-6-phospho-D-gluconate <=> D-Glyceraldehyde 3-phosphate + Pyruvate (R05605, EC 4.1.2.14). Catalysed by 2-dehydro-3-deoxyphosphogluconate aldolase / (4S)-4-hydroxy-2-oxoglutarate aldolase: BWZ22_02945.
Step 4: D-Glyceraldehyde 3-phosphate <=> 3-Phospho-D-glyceroyl phosphate. Reaction R01061 (BWZ22_00165, BWZ22_11995, BWZ22_15845), as in step 2 of module M00002.
Step 5: 3-Phospho-D-glyceroyl phosphate <=> 3-Phospho-D-glycerate. Reaction R01512 (BWZ22_06905), as in step 3 of module M00002.

## Propanoyl-CoA metabolism, propanoyl-CoA => succinyl-CoA (module M00741, partly present)
Step 1: Propanoyl-CoA => (S)-Methylmalonyl-CoA. ATP + Propanoyl-CoA + HCO3- <=> ADP + Orthophosphate + (S)-Methylmalonyl-CoA (R01859, EC 6.4.1.3). Catalysed by propionyl-CoA carboxylase beta subunit: BWZ22_00950.
Step 2: (S)-Methylmalonyl-CoA => (R)-Methylmalonyl-CoA. (R)-Methylmalonyl-CoA <=> (S)-Methylmalonyl-CoA (R02765, EC 5.1.99.1). Catalysed by methylmalonyl-CoA/ethylmalonyl-CoA epimerase: BWZ22_06630.
Step 3: (R)-Methylmalonyl-CoA <=> Succinyl-CoA (R00833, EC 5.4.99.2). Catalysed by methylmalonyl-CoA mutase: BWZ22_04255.

## Further reactions
Acetyl-CoA => Malonyl-CoA. ATP + Acetyl-CoA + HCO3- <=> ADP + Orthophosphate + Malonyl-CoA (R00742, EC 6.4.1.2). Catalysed by acetyl-CoA carboxylase, biotin carboxylase subunit: BWZ22_06580; acetyl-CoA carboxylase carboxyl transferase subunit alpha: BWZ22_00705; acetyl-CoA carboxylase carboxyl transferase subunit beta: BWZ22_11890; acetyl-CoA carboxylase biotin carboxyl carrier protein: BWZ22_06585.
Crotonoyl-CoA <=> (S)-3-Hydroxybutanoyl-CoA. (S)-3-Hydroxybutanoyl-CoA <=> Crotonoyl-CoA + H2O (R03026, EC 4.2.1.150). Catalysed by short-chain-enoyl-CoA hydratase: BWZ22_07420.
(S)-3-Hydroxybutanoyl-CoA <=> Acetoacetyl-CoA. (S)-3-Hydroxybutanoyl-CoA + NAD+ <=> Acetoacetyl-CoA + NADH + H+ (R01975, EC 1.1.1.35). Catalysed by 3-hydroxyacyl-CoA dehydrogenase: BWZ22_10955.
Acetoacetyl-CoA <=> Acetyl-CoA. 2 Acetyl-CoA <=> CoA + Acetoacetyl-CoA (R00238, EC 2.3.1.9). Catalysed by acetyl-CoA C-acetyltransferase: BWZ22_12615.
(2S)-Ethylmalonyl-CoA <=> (2R)-Ethylmalonyl-CoA (R09979, EC 5.1.99.1). Catalysed by methylmalonyl-CoA/ethylmalonyl-CoA epimerase: BWZ22_06630.
Pyruvate => Oxaloacetate. ATP + Pyruvate + HCO3- <=> ADP + Orthophosphate + Oxaloacetate (R00344, EC 6.4.1.1). Catalysed by pyruvate carboxylase: BWZ22_09210.
Glycine => L-Serine. 5,10-Methylenetetrahydrofolate + Glycine + H2O <=> Tetrahydrofolate + L-Serine (R00945, EC 2.1.2.1). Catalysed by glycine hydroxymethyltransferase: glyA (BWZ22_13675).
Hydroxypyruvate => D-Glycerate. D-Glycerate + NAD+ <=> Hydroxypyruvate + NADH + H+ (R01388, EC 1.1.1.29). Catalysed by glycerate dehydrogenase: BWZ22_12340.
D-Glucono-1,5-lactone 6-phosphate => 6-Phospho-D-gluconate. D-Glucono-1,5-lactone 6-phosphate + H2O <=> 6-Phospho-D-gluconate (R02035, EC 3.1.1.31). Catalysed by 6-phosphogluconolactonase: BWZ22_04825, BWZ22_10115.
Acetate => Acetyl-CoA. ATP + Acetate + CoA <=> AMP + Diphosphate + Acetyl-CoA (R00235, EC 6.2.1.1). Catalysed by acetyl-CoA synthetase: BWZ22_00975.
10-Formyltetrahydrofolate => 5,10-Methenyltetrahydrofolate. 5,10-Methenyltetrahydrofolate + H2O <=> 10-Formyltetrahydrofolate + H+ (R01655, EC 3.5.4.9). Catalysed by methylenetetrahydrofolate dehydrogenase (NADP+) / methenyltetrahydrofolate cyclohydrolase: BWZ22_03340.
5,10-Methenyltetrahydrofolate => 5,10-Methylenetetrahydrofolate. 5,10-Methylenetetrahydrofolate + NADP+ <=> 5,10-Methenyltetrahydrofolate + NADPH (R01220, EC 1.5.1.5). Catalysed by methylenetetrahydrofolate dehydrogenase (NADP+) / methenyltetrahydrofolate cyclohydrolase: BWZ22_03340.
5,10-Methylenetetrahydrofolate => 5-Methyltetrahydrofolate. 5-Methyltetrahydrofolate + NAD+ <=> 5,10-Methylenetetrahydrofolate + NADH + H+ (R07168, EC 1.5.1.54). Catalysed by methylenetetrahydrofolate reductase (NADH): BWZ22_09475.
Oxaloacetate => Phosphoenolpyruvate. ATP + Oxaloacetate <=> ADP + Phosphoenolpyruvate + CO2 (R00341, EC 4.1.1.49). Catalysed by phosphoenolpyruvate carboxykinase (ATP): BWZ22_01115, BWZ22_04985.
L-Serine => O-Acetyl-L-serine. L-Serine + Acetyl-CoA <=> O-Acetyl-L-serine + CoA (R00586, EC 2.3.1.30). Catalysed by serine O-acetyltransferase: BWZ22_09455, BWZ22_14735.
D-Ribose 5-phosphate <=> 5-Phospho-alpha-D-ribose 1-diphosphate. ATP + D-Ribose 5-phosphate <=> AMP + 5-Phospho-alpha-D-ribose 1-diphosphate (R01049, EC 2.7.6.1). Catalysed by ribose-phosphate pyrophosphokinase: BWZ22_05985.
2-Oxoglutarate <=> L-Glutamate. L-Glutamate + NADP+ + H2O <=> 2-Oxoglutarate + Ammonia + NADPH + H+ (R00248, EC 1.4.1.3). Catalysed by glutamate dehydrogenase (NAD(P)+): BWZ22_11000.
(Z)-But-2-ene-1,2,3-tricarboxylate <=> (2S,3R)-3-Hydroxybutane-1,2,3-tricarboxylate. (2S,3R)-3-Hydroxybutane-1,2,3-tricarboxylate <=> (Z)-But-2-ene-1,2,3-tricarboxylate + H2O (R04425, EC 4.2.1.99). Catalysed by aconitate hydratase 2 / 2-methylisocitrate dehydratase: BWZ22_00525; aconitate hydratase A / 2-methylisocitrate dehydratase: BWZ22_00510.
(S)-3-Hydroxybutanoyl-CoA <=> Acetoacetyl-CoA. (S)-3-Hydroxybutanoyl-CoA + NADP+ <=> Acetoacetyl-CoA + NADPH + H+ (R01976, EC 1.1.1.157). Catalysed by 3-hydroxybutyryl-CoA dehydrogenase: BWZ22_12155.
D-Glyceraldehyde 3-phosphate => 3-Phospho-D-glycerate. D-Glyceraldehyde 3-phosphate + NADP+ + H2O <=> 3-Phospho-D-glycerate + NADPH + H+ (R01058, EC 1.2.1.9). Catalysed by glyceraldehyde-3-phosphate dehydrogenase (NADP+): BWZ22_08965.
2-Oxoglutarate => Succinyl-CoA. 2-Oxoglutarate + CoA + NAD+ <=> Succinyl-CoA + CO2 + NADH + H+ (R08549, EC 1.2.1.105). Catalysed by 2-oxoglutarate dehydrogenase E1 component: BWZ22_05515; dihydrolipoyl dehydrogenase: BWZ22_12190, BWZ22_12555; 2-oxoglutarate dehydrogenase E2 component (dihydrolipoamide succinyltransferase): BWZ22_01730, BWZ22_05510.
alpha-D-Glucose 6-phosphate <=> beta-D-Fructose 6-phosphate (R02740, EC 5.3.1.9). Catalysed by glucose-6-phosphate isomerase: BWZ22_07965.
L-Serine => Ammonia + Pyruvate. L-Serine <=> Pyruvate + Ammonia (R00220, EC 4.3.1.17, 4.3.1.19). Catalysed by L-serine dehydratase: BWZ22_15125; threonine dehydratase: BWZ22_08960.
Links beta-D-Glucose and D-Glucono-1,5-lactone. beta-D-Glucose + NAD+ <=> D-Glucono-1,5-lactone + NADH + H+ (R01520, EC 1.1.1.47). Catalysed by glucose 1-dehydrogenase: BWZ22_10110.
Links beta-D-Glucose and D-Glucono-1,5-lactone. beta-D-Glucose + NADP+ <=> D-Glucono-1,5-lactone + NADPH + H+ (R01521, EC 1.1.1.47). Catalysed by glucose 1-dehydrogenase: BWZ22_10110.

## Modules complete in this genome
Serine biosynthesis, glycerate-3P => serine (M00020)
Citrate cycle, first carbon oxidation, oxaloacetate => 2-oxoglutarate (M00010)
Citrate cycle, second carbon oxidation, 2-oxoglutarate => oxaloacetate (M00011)
Glycolysis, core module involving three-carbon compounds (M00002)
PRPP biosynthesis, ribose-5P => PRPP (M00005)
Pentose phosphate pathway, non-oxidative phase, fructose-6P => ribose-5P (M00007)
Citrate cycle (TCA cycle, Krebs cycle) (M00009)
Glycine cleavage system (M00621)
Phosphate acetyltransferase-acetate kinase pathway, acetyl-CoA => acetate (M00579)
Pyruvate oxidation, pyruvate => acetyl-CoA (M00307)
CAM (Crassulacean acid metabolism), light (M00169)
